One subsystem of SRR9275430.asm1 (Gibbons-Lab/2021_microbiome_course_data), a genome-scale metabolic model of an organism or community that the file does not name: 3 reactions and 2 genes.
The model file names no subsystems; reactions are grouped by the subsystem or pathway that their identifiers have in BiGG, VMH, KEGG or MetaCyc, so a group may be only a fragment of its pathway.

reaction | equation | compartment | EC | gene rule | PMID
3-Aminopropanoate 2-oxoglutarate aminotransferase | 2-Oxoglutarate + Beta-Alanine <=> L-Glutamate + Malonate semialdehyde | cytosol | - | k141_58_27 | -
MSADC | H+ + Malonate semialdehyde <=> Acetaldehyde + CO2 | cytosol | - | - | -
Aspartate 4-decarboxylase | L-Aspartate + H+ => L-Alanine + CO2 | cytosol | 4.1.1.12 | k141_27_20 | -

Subsystem: Alanine, aspartate and glutamate metabolism